Carbon metabolism - Ignicoccus islandicus
KEGG pathway iis01200
Organism: Ignicoccus islandicus (Prokaryotes > Archaea > Thermoproteota > Ignicoccus)
Projected from a reference pathway through KEGG orthologs, so not all of it need apply to this organism.
Class: Pathway map

[Pentose phosphate pathway, archaea, fructose-6P => ribose-5P (module M00580, complete in this genome)]
(1) D-Fructose 6-phosphate <=> D-arabino-Hex-3-ulose 6-phosphate. D-arabino-Hex-3-ulose 6-phosphate <=> D-Fructose 6-phosphate (R05339, EC 5.3.1.27). Catalysed by 6-phospho-3-hexuloisomerase: EYM_02670.
(2) D-arabino-Hex-3-ulose 6-phosphate <=> D-Ribulose 5-phosphate. D-Ribulose 5-phosphate + Formaldehyde <=> D-arabino-Hex-3-ulose 6-phosphate (R05338, EC 4.1.2.43). Catalysed by 3-hexulose-6-phosphate synthase: EYM_01130.
(3) D-Ribulose 5-phosphate <=> D-Ribose 5-phosphate. D-Ribose 5-phosphate <=> D-Ribulose 5-phosphate (R01056, EC 5.3.1.6). Catalysed by ribose 5-phosphate isomerase A: EYM_02600.

[CAM (Crassulacean acid metabolism), dark (module M00168, complete in this genome)]
(1) Phosphoenolpyruvate + CO2 => Oxaloacetate. Orthophosphate + Oxaloacetate <=> H2O + Phosphoenolpyruvate + CO2 (R00345, EC 4.1.1.31). Catalysed by phosphoenolpyruvate carboxylase: EYM_03425.
(2) Oxaloacetate <=> (S)-Malate. (S)-Malate + NAD+ <=> Oxaloacetate + NADH + H+ (R00342, EC 1.1.1.37). Catalysed by malate dehydrogenase: EYM_03995.

[Dicarboxylate-hydroxybutyrate cycle (module M00374, partly present)]
(1) Acetyl-CoA <=> Pyruvate. 2 Reduced ferredoxin + Acetyl-CoA + CO2 + 2 H+ <=> 2 Oxidized ferredoxin + Pyruvate + CoA (R01196, EC 1.2.7.1, 1.2.7.11). Catalysed by pyruvate ferredoxin oxidoreductase alpha subunit: EYM_04020; pyruvate ferredoxin oxidoreductase beta subunit: EYM_04015; pyruvate ferredoxin oxidoreductase delta subunit: EYM_04025; pyruvate ferredoxin oxidoreductase gamma subunit: EYM_04030; 2-oxoglutarate/2-oxoacid ferredoxin oxidoreductase subunit alpha: EYM_04795; 2-oxoglutarate/2-oxoacid ferredoxin oxidoreductase subunit beta: EYM_04800.
(2) Pyruvate => Phosphoenolpyruvate. ATP + Pyruvate + H2O <=> AMP + Phosphoenolpyruvate + Orthophosphate (R00199, EC 2.7.9.2). Catalysed by pyruvate, water dikinase: EYM_04745.
(3) Phosphoenolpyruvate => Oxaloacetate. Reaction R00345 (EYM_03425), as in step 1 of module M00168.
(4) Oxaloacetate <=> (S)-Malate. Reaction R00342 (EYM_03995), as in step 2 of module M00168.
(5) (S)-Malate <=> Fumarate. (S)-Malate <=> Fumarate + H2O (R01082, EC 4.2.1.2). Catalysed by fumarate hydratase, class I: EYM_07790.
(6) Fumarate <=> Succinate. Quinone + Succinate <=> Hydroquinone + Fumarate (R02164, EC 1.3.5.1). Catalysed by succinate dehydrogenase flavoprotein subunit: sdhA (EYM_05140); succinate dehydrogenase cytochrome b subunit: EYM_01330.
(7) Succinate <=> Succinyl-CoA. ATP + Succinate + CoA <=> ADP + Orthophosphate + Succinyl-CoA (R00405, EC 6.2.1.5). Catalysed by succinyl-CoA synthetase alpha subunit: EYM_00495; succinyl-CoA synthetase beta subunit: EYM_00490.
(8) Succinyl-CoA => Succinate semialdehyde. Reaction R09280. No gene is listed for this step.
(9) Succinate semialdehyde <=> 4-Hydroxybutanoic acid. Reaction R09281. No gene is listed for this step.
(10) 4-Hydroxybutanoic acid => 4-Hydroxybutyryl-CoA. 4-Hydroxybutanoic acid + ATP + CoA <=> 4-Hydroxybutyryl-CoA + AMP + Diphosphate (R09279, EC 6.2.1.40). Catalysed by 4-hydroxybutyrate---CoA ligase (AMP-forming): EYM_04520.
(11) 4-Hydroxybutyryl-CoA <=> Crotonoyl-CoA. 4-Hydroxybutyryl-CoA <=> Crotonoyl-CoA + H2O (R10782, EC 4.2.1.120). Catalysed by 4-hydroxybutyryl-CoA dehydratase / vinylacetyl-CoA-Delta-isomerase: EYM_00450.
(12) Crotonoyl-CoA <=> (S)-3-Hydroxybutanoyl-CoA. Reaction R03026. No gene is listed for this step.
(13) (S)-3-Hydroxybutanoyl-CoA <=> Acetoacetyl-CoA. Reaction R01975. No gene is listed for this step.
(14) Acetoacetyl-CoA <=> Acetyl-CoA. 2 Acetyl-CoA <=> CoA + Acetoacetyl-CoA (R00238, EC 2.3.1.9). Catalysed by acetyl-CoA C-acetyltransferase: EYM_00425, EYM_01350.

[Glycolysis (Embden-Meyerhof pathway), glucose => pyruvate (module M00001, partly present)]
(1) alpha-D-Glucose => alpha-D-Glucose 6-phosphate. Reaction R01786 or R02189 or R09085. No gene is listed for this step.
(2) alpha-D-Glucose 6-phosphate <=> D-Fructose 6-phosphate (R13199, EC 5.3.1.9). Catalysed by glucose-6-phosphate isomerase, archaeal: EYM_02770.
(3) D-Fructose 6-phosphate => D-Fructose 1,6-bisphosphate. Reaction R00756 or R05805. No gene is listed for this step.
(4) D-Fructose 1,6-bisphosphate <=> Glycerone phosphate + D-Glyceraldehyde 3-phosphate (R01068, EC 4.1.2.13). Catalysed by fructose 1,6-bisphosphate aldolase/phosphatase: EYM_00820.
(5) Glycerone phosphate <=> D-Glyceraldehyde 3-phosphate. D-Glyceraldehyde 3-phosphate <=> Glycerone phosphate (R01015, EC 5.3.1.1). Catalysed by triosephosphate isomerase (TIM): EYM_07515.
(6) D-Glyceraldehyde 3-phosphate <=> 3-Phospho-D-glyceroyl phosphate. D-Glyceraldehyde 3-phosphate + Orthophosphate + NAD+ <=> 3-Phospho-D-glyceroyl phosphate + NADH + H+ (R01061, EC 1.2.1.59). Catalysed by glyceraldehyde-3-phosphate dehydrogenase (NAD(P)+) (phosphorylating): EYM_03900. Alternatively: D-Glyceraldehyde 3-phosphate + Orthophosphate + NADP+ <=> 3-Phospho-D-glyceroyl phosphate + NADPH + H+ (R01063, EC 1.2.1.59). Catalysed by glyceraldehyde-3-phosphate dehydrogenase (NAD(P)+) (phosphorylating): EYM_03900.
(7) 3-Phospho-D-glyceroyl phosphate <=> 3-Phospho-D-glycerate. ATP + 3-Phospho-D-glycerate <=> ADP + 3-Phospho-D-glyceroyl phosphate (R01512, EC 2.7.2.3). Catalysed by phosphoglycerate kinase: EYM_02625.
* Alternative to steps 6-7: D-Glyceraldehyde 3-phosphate => 3-Phospho-D-glycerate. D-Glyceraldehyde 3-phosphate + H2O + 2 Oxidized ferredoxin <=> 3-Phospho-D-glycerate + 2 H+ + 2 Reduced ferredoxin (R07159, EC 1.2.7.6). Catalysed by glyceraldehyde-3-phosphate dehydrogenase (ferredoxin): EYM_02335.
(8) 3-Phospho-D-glycerate <=> 2-Phospho-D-glycerate. 2-Phospho-D-glycerate <=> 3-Phospho-D-glycerate (R01518, EC 5.4.2.12). Catalysed by 2,3-bisphosphoglycerate-independent phosphoglycerate mutase: EYM_07205.
(9) 2-Phospho-D-glycerate <=> Phosphoenolpyruvate. 2-Phospho-D-glycerate <=> Phosphoenolpyruvate + H2O (R00658, EC 4.2.1.11). Catalysed by enolase 1/2/3: eno (EYM_04455).
(10) Phosphoenolpyruvate => Pyruvate. Reaction R00200. No gene is listed for this step.

[Reductive citrate cycle (Arnon-Buchanan cycle) (module M00173, partly present)]
(1) Acetyl-CoA <=> Pyruvate. Reaction R01196 (EYM_04020, EYM_04015, EYM_04025, EYM_04030, EYM_04795, EYM_04800), as in step 1 of module M00374.
(2) Pyruvate => Phosphoenolpyruvate. Reaction R00199 (EYM_04745), as in step 2 of module M00374.
(3) Phosphoenolpyruvate => Oxaloacetate. Reaction R00345 (EYM_03425), as in step 1 of module M00168.
(4) Oxaloacetate <=> (S)-Malate. Reaction R00342 (EYM_03995), as in step 2 of module M00168.
(5) (S)-Malate <=> Fumarate. Reaction R01082 (EYM_07790), as in step 5 of module M00374.
(6) Fumarate <=> Succinate. Reaction R02164 (sdhA, EYM_01330), as in step 6 of module M00374.
(7) Succinate <=> Succinyl-CoA. Reaction R00405 (EYM_00495, EYM_00490), as in step 7 of module M00374.
(8) Succinyl-CoA <=> 2-Oxoglutarate. 2 Reduced ferredoxin + Succinyl-CoA + CO2 + 2 H+ <=> 2 Oxidized ferredoxin + 2-Oxoglutarate + CoA (R01197, EC 1.2.7.11, 1.2.7.3). Catalysed by 2-oxoglutarate/2-oxoacid ferredoxin oxidoreductase subunit alpha: EYM_04795; 2-oxoglutarate/2-oxoacid ferredoxin oxidoreductase subunit beta: EYM_04800; 2-oxoglutarate ferredoxin oxidoreductase subunit delta: EYM_04810; 2-oxoglutarate ferredoxin oxidoreductase subunit gamma: EYM_04805.
(9) 2-Oxoglutarate <=> Isocitrate. Isocitrate + NADP+ <=> 2-Oxoglutarate + CO2 + NADPH + H+ (R00267, EC 1.1.1.42). Catalysed by isocitrate dehydrogenase: EYM_04935.
(10) Isocitrate => cis-Aconitate. Reaction R01900. No gene is listed for this step.
(11) cis-Aconitate => Citrate. Reaction R01325. No gene is listed for this step.
(12) Citrate => (3S)-Citryl-CoA. Reaction R01322. No gene is listed for this step.
(13) (3S)-Citryl-CoA => Oxaloacetate + Acetyl-CoA. Reaction R00354. No gene is listed for this step.

[Pentose phosphate pathway, non-oxidative phase, fructose-6P => ribose-5P (module M00007, partly present)]
(1) D-Fructose 6-phosphate + D-Glyceraldehyde 3-phosphate <=> D-Erythrose 4-phosphate + D-Xylulose 5-phosphate (R01067, EC 2.2.1.1). Catalysed by transketolase: EYM_03975, EYM_06430.
(2) D-Erythrose 4-phosphate + D-Fructose 6-phosphate <=> Sedoheptulose 7-phosphate + D-Glyceraldehyde 3-phosphate. Reaction R08575. No gene is listed for this step.
(3) Sedoheptulose 7-phosphate + D-Glyceraldehyde 3-phosphate <=> D-Ribose 5-phosphate + D-Xylulose 5-phosphate (R01641, EC 2.2.1.1). Catalysed by transketolase: EYM_03975, EYM_06430.
(4) D-Xylulose 5-phosphate <=> D-Ribulose 5-phosphate. Reaction R01529. No gene is listed for this step.
(5) D-Ribulose 5-phosphate <=> D-Ribose 5-phosphate. Reaction R01056 (EYM_02600), as in step 3 of module M00580.

[Serine biosynthesis, glycerate-3P => serine (module M00020, partly present)]
(1) 3-Phospho-D-glycerate => 3-Phosphonooxypyruvate. 3-Phospho-D-glycerate + NAD+ <=> 3-Phosphonooxypyruvate + NADH + H+ (R01513, EC 1.1.1.95). Catalysed by D-3-phosphoglycerate dehydrogenase / 2-oxoglutarate reductase: EYM_05455.
(2) 3-Phosphonooxypyruvate => O-Phospho-L-serine. Reaction R04173. No gene is listed for this step.
(3) O-Phospho-L-serine => L-Serine. O-Phospho-L-serine + H2O <=> L-Serine + Orthophosphate (R00582, EC 3.1.3.3). Catalysed by phosphoserine phosphatase: EYM_06325, EYM_07050.

[Further reactions]
* D-Fructose 1,6-bisphosphate => D-Fructose 6-phosphate. D-Fructose 1,6-bisphosphate + H2O <=> D-Fructose 6-phosphate + Orthophosphate (R00762, EC 3.1.3.11). Catalysed by fructose 1,6-bisphosphate aldolase/phosphatase: EYM_00820.
* Glycine => L-Serine. 5,10-Methylenetetrahydrofolate + Glycine + H2O <=> Tetrahydrofolate + L-Serine (R00945, EC 2.1.2.1). Catalysed by glycine hydroxymethyltransferase: EYM_06085.
* Coenzyme M 7-mercaptoheptanoylthreonine-phosphate heterodisulfide => Coenzyme B + Coenzyme M. Coenzyme B + Coenzyme M + 2 Reduced ferredoxin + 2 CO2 + 2 H+ <=> Coenzyme M 7-mercaptoheptanoylthreonine-phosphate heterodisulfide + 2 Oxidized ferredoxin + 2 Formate (R11944, EC 1.8.98.6). Catalysed by formate dehydrogenase (coenzyme F420) alpha subunit: EYM_07315.
* Acetate => Acetyl-CoA. ATP + Acetate + CoA <=> AMP + Diphosphate + Acetyl-CoA (R00235, EC 6.2.1.1). Catalysed by acetyl-CoA synthetase: EYM_06930.
* Oxaloacetate + Acetyl-CoA <=> Citrate. Citrate + CoA <=> Acetyl-CoA + H2O + Oxaloacetate (R00351, EC 2.3.3.3). Catalysed by citrate (Re)-synthase: EYM_04445.
* O-Acetyl-L-serine + Hydrogen sulfide => L-Cysteine. O-Acetyl-L-serine + Hydrogen sulfide <=> L-Cysteine + Acetate (R00897, EC 2.5.1.47). Catalysed by cysteine synthase: EYM_00420.
* D-Ribose 5-phosphate <=> 5-Phospho-alpha-D-ribose 1-diphosphate. ATP + D-Ribose 5-phosphate <=> AMP + 5-Phospho-alpha-D-ribose 1-diphosphate (R01049, EC 2.7.6.1). Catalysed by ribose-phosphate pyrophosphokinase: EYM_07100.
* D-Glyceraldehyde => D-Glycerate. D-Glyceraldehyde + H2O + Oxidized ferredoxin <=> D-Glycerate + H+ + Reduced ferredoxin (R08571, EC 1.2.7.5). Catalysed by aldehyde:ferredoxin oxidoreductase: EYM_03645, EYM_07860.
* alpha-D-Glucose 6-phosphate <=> beta-D-Fructose 6-phosphate (R02740, EC 5.3.1.9). Catalysed by glucose-6-phosphate isomerase, archaeal: EYM_02770.
* Formate => CO2. Formate + Coenzyme F420 <=> CO2 + Reduced coenzyme F420 (R10797, EC 1.17.98.3). Catalysed by formate dehydrogenase (coenzyme F420) alpha subunit: EYM_07315.

[Modules complete in this genome]
* PRPP biosynthesis, ribose-5P => PRPP (M00005)
* Pentose phosphate pathway, archaea, fructose-6P => ribose-5P (M00580)
* CAM (Crassulacean acid metabolism), dark (M00168)
* Pyruvate oxidation, pyruvate => acetyl-CoA (M00307)
